Cardiolipin Biosynthesis CL(11:0/i-17:0/i-19:0/i-24:0) (SMP0262932)

Organism: Mus musculus
Category: Metabolite Pathway / Metabolic

Summary
Cardiolipin (CL) is an important component of the inner mitochondrial membrane where it constitutes about 20% of the total lipid composition. It is essential for the optimal function of numerous enzymes that are involved in mitochondrial energy metabolism (Wikipedia). Cardiolipin biosynthesis occurs mainly in the mitochondria, but there also exists an alternative synthesis route for CDP-diacylglycerol that takes place in the endoplasmic reticulum. This second route may supplement this pathway. All membrane-localized enzymes are coloured dark green in the image. First, dihydroxyacetone phosphate (or glycerone phosphate) from glycolysis is used by the cytosolic enzyme glycerol-3-phosphate dehydrogenase [NAD(+)] to synthesize sn-glycerol 3-phosphate. Second, the mitochondrial outer membrane enzyme glycerol-3-phosphate acyltransferase esterifies an acyl-group to the sn-1 position of sn-glycerol 3-phosphate to form 1-acyl-sn-glycerol 3-phosphate (lysophosphatidic acid or LPA). Third, the enzyme 1-acyl-sn-glycerol-3-phosphate acyltransferase converts LPA into phosphatidic acid (PA or 1,2-diacyl-sn-glycerol 3-phosphate) by esterifying an acyl-group to the sn-2 position of the glycerol backbone. PA is then transferred to the inner mitochondrial membrane to continue cardiolipin synthesis. Fourth, magnesium-dependent phosphatidate cytidylyltransferase catalyzes the conversion of PA into CDP-diacylglycerol. Fifth, CDP-diacylglycerol--glycerol-3-phosphate 3-phosphatidyltransferase synthesizes phosphatidylglycerophosphate (PGP). Sixth, phosphatidylglycerophosphatase and protein-tyrosine phosphatase dephosphorylates PGP to form phosphatidylglycerol (PG). Last, cardiolipin synthase catalyzes the synthesis of cardiolipin by transferring a phosphatidyl group from a second CDP-diacylglycerol to PG. It requires a divalent metal cation cofactor.

References
PMID 3027100, PMID 3755721, PMID 3015943, PMID 1721057, PMID 16682971, PMID 16141072